Organism: Homo sapiens
Category: Metabolite Pathway / Metabolic

Description
A triglyceride (TG, triacylglycerol, TAG, or triacylglyceride) is an ester derived from glycerol and three fatty acids. Triglycerides are the main constituents of body fat in humans and other animals, as well as vegetable fat. They are also present in the blood to enable the bidirectional transference of adipose fat and blood glucose from the liver, and are a major component of human skin oils. (Wikipedia) De novo biosynthesis of triglycerides is also known as the phosphatidic acid pathway, and it is mainly associated with the liver and adipose tissue. All membrane-localized enzymes are coloured dark green in the image. First, dihydroxyacetone phosphate (or glycerone phosphate) from glycolysis is used by the cytosolic enzyme glycerol-3-phosphate dehydrogenase [NAD(+)] to synthesize sn-glycerol 3-phosphate. Second, the mitochondrial outer membrane enzyme glycerol-3-phosphate acyltransferase esterifies an acyl-group to the sn-1 position of sn-glycerol 3-phosphate to form 1-acyl-sn-glycerol 3-phosphate (lysophosphatidic acid or LPA). The next three steps are localized to the endoplasmic reticulum membrane. The enzyme 1-acyl-sn-glycerol-3-phosphate acyltransferase converts LPA into phosphatidic acid (1,2-diacyl-sn-glycerol 3-phosphate) by esterifying an acyl-group to the sn-2 position of the glycerol backbone. Next, magnesium-dependent phosphatidate phosphatase catalyzes the conversion of phosphatidic acid into diacylglycerol. Last, the enzyme diacylglycerol O-acyltransferase synthesizes triacylglycerol from diacylglycerol and a fatty acyl-CoA.

Proteins
Glycerol-3-phosphate acyltransferase 1, mitochondrial (GPAM, Q9HCL2); Glycerol-3-phosphate dehydrogenase [NAD(+)], cytoplasmic (GPD1, P21695); 1-acyl-sn-glycerol-3-phosphate acyltransferase alpha (AGPAT1, Q99943); Diacylglycerol O-acyltransferase 1 (DGAT1, O75907); Phosphatidate phosphatase LPIN1 (LPIN1, Q14693)

Metabolites
Coenzyme A; DG(14:0/20:1(11Z)/0:0); Dihydroxyacetone phosphate; Glycerol 3-phosphate; Gondoyl-CoA; Hydrogen Ion; LPA(14:0/0:0); NAD; NADH; PA(14:0/20:1(11Z)); Phosphate; Stearoyl-CoA; TG(14:0/20:1(11Z)/18:0); Tetradecanoyl-CoA; Water

Reactions and transport
1. NADH + Dihydroxyacetone phosphate + Hydrogen Ion => NAD + Glycerol 3-phosphate; enzyme: Glycerol-3-phosphate dehydrogenase [NAD(+)], cytoplasmic (GPD1)
2. Tetradecanoyl-CoA + Glycerol 3-phosphate => Coenzyme A + LPA(14:0/0:0); enzyme: Glycerol-3-phosphate acyltransferase 1, mitochondrial (GPAM)
3. Gondoyl-CoA + LPA(14:0/0:0) => Coenzyme A + PA(14:0/20:1(11Z)); enzyme: 1-acyl-sn-glycerol-3-phosphate acyltransferase alpha (AGPAT1)
4. Water + PA(14:0/20:1(11Z)) => DG(14:0/20:1(11Z)/0:0) + Phosphate; enzyme: Phosphatidate phosphatase LPIN1 (LPIN1)
5. Stearoyl-CoA + DG(14:0/20:1(11Z)/0:0) => Coenzyme A + TG(14:0/20:1(11Z)/18:0); enzyme: Diacylglycerol O-acyltransferase 1 (DGAT1)

Linked pathways
Glycolysis via Dihydroxyacetone phosphate

References
PMID 18238778, PMID 21873652, PMID 16214399, PMID 8944226, PMID 24549054, PMID 7772607, PMID 14702039, PMID 17974005

Pathway: De Novo Triacylglycerol Biosynthesis TG(14:0/20:1(11Z)/18:0) (SMP0016494, PW017369)